AGORA2 Escherichia coli O157 H7 str EC1212: Tetrahydrobiopterin metabolism
Organism: Escherichia coli O157 H7 str EC1212
3 reactions and 2 genes.

reaction | equation | compartment | EC | gene rule | PMID
6, 7-Dihydropteridine Reductase | 6,7-dihydrobiopterin + H+ + NADH -> NAD+ + 5,6,7,8-tetrahydrobiopterin | cytosol | 1.5.1.34 | ECOD_RS23660 | -
GTP Cyclohydrolase I | GTP + H2O -> 7,8-dihydroneopterin 3-triphosphate(4-) + Formate + H+ | cytosol | 3.5.4.16 | 941435.3.1189_1.peg | -
NADPH:6, 7-Dihydropteridine Oxidoreductase Ec:1.5.1.34 | 6,7-dihydrobiopterin + H+ + NADPH -> NADP+ + 5,6,7,8-tetrahydrobiopterin | cytosol | - | ECOD_RS23660 | -